EL (cumbof/muODE): purine nucleobases degradation II (anaerobic)
Organism: an organism or community that the file does not name
12 reactions and 9 genes.

1. ATP:acetate phosphotransferase (rxn00225_c0), EC 2.7.2.1
   ATP + Acetate <-> ADP + Acetylphosphate  (cytosol)
   Genes: CP001726_1_1725

2. acetyl-CoA:phosphate acetyltransferase (rxn00173_c0), EC 2.3.1.8
   Phosphate + Acetyl-CoA <-> CoA + Acetylphosphate  (cytosol)
   Genes: CP001726_1_1724

3. Formate:NAD+ oxidoreductase (rxn00371_c0), EC 1.17.1.9
   NAD + Formate -> CO2 + NADH  (cytosol)
   Genes: CP001726_1_1678

4. 5,10-methylenetetrahydrofolate:NADP+ oxidoreductase (rxn00907_c0), EC 1.5.1.5
   NADP + 5-10-Methylenetetrahydrofolate <-> NADPH + 5-10-Methenyltetrahydrofolate  (cytosol)
   Genes: CP001726_1_2856

5. 5,10-Methenyltetrahydrofolate 5-hydrolase(decyclizing) (rxn01211_c0), EC 3.5.4.9
   H2O + 5-10-Methenyltetrahydrofolate <-> H+ + 10-Formyltetrahydrofolate  (cytosol)
   Genes: CP001726_1_2856

6. ATP:propanoate phosphotransferase (rxn00985_c0), EC 2.7.2.15, 2.7.2.1
   ATP + Propionate <-> ADP + Propionyl phosphate  (cytosol)
   Genes: CP001726_1_1725

7. 2-iminopropanoate deaminase (rxn44493_c0), EC 3.5.99.10
   H2O + 2-iminiopropanoate -> Pyruvate + NH3  (cytosol)

8. pyruvate ferredoxin oxidoreductase (rxn05938_c0), EC 1.2.7.1
   CO2 + H+ + Acetyl-CoA + 2 Reducedferredoxin <-> Pyruvate + CoA + 2 Oxidizedferredoxin  (cytosol)
   Genes: CP001726_1_421 and CP001726_1_422

9. PDH2 (rxn10951_c0), EC 1.2.7.1
   Pyruvate + 2 H+ + CoA + FMN -> CO2 + Acetyl-CoA + FMNH2  (cytosol)
   Genes: CP001726_1_421 and CP001726_1_422

10. 2-oxobutanoate:ferredoxin 2-oxidoreductase (CoA-propionylating) (rxn05940_c0), EC 1.2.7.1
   CoA + 2-Oxobutyrate + 2 Oxidizedferredoxin -> CO2 + H+ + Propionyl-CoA + 2 Reducedferredoxin  (cytosol)
   Genes: (CP001726_1_1700 or CP001726_1_422) and (CP001726_1_1701 or CP001726_1_421)

11. 5,10-Methylenetetrahydrofolate:glycine hydroxymethyltransferase (rxn00692_c0), EC 2.1.2.1
   H2O + Glycine + 5-10-Methylenetetrahydrofolate <-> L-Serine + Tetrahydrofolate  (cytosol)
   Genes: CP001726_1_1034

12. 5,10-methylenetetrahydromethanopterin:glycine hydroxymethyltransferase (rxn15964_c0), EC 2.1.2.1
   L-Serine + H4MPT -> H2O + Glycine + 5,10-Methylenetetrahydromethanopterin  (cytosol)
   Genes: CP001726_1_1034 Closed in the default model.

Genes: CP001726_1_1724, CP001726_1_1725, CP001726_1_1678, CP001726_1_1034, CP001726_1_2856, CP001726_1_421, CP001726_1_422, CP001726_1_1700, CP001726_1_1701